Organism: Mus musculus
Category: Metabolite Pathway / Metabolic

## Reactions among these elements
1. Dihydroxyacetone phosphate + NADH => Glycerol 3-phosphate + NAD; enzyme: Glycerol-3-phosphate dehydrogenase [NAD(+)], cytoplasmic (Gpd1)
2. Docosahexaenoyl-CoA + Glycerol 3-phosphate => Coenzyme A + LysoPA(22:6(4Z,7Z,10Z,13Z,16Z,19Z)/0:0); enzyme: Glycerol-3-phosphate acyltransferase (Gpam)
3. LysoPA(22:6(4Z,7Z,10Z,13Z,16Z,19Z)/0:0) + Clupanodonoyl-CoA => Coenzyme A + PA(22:6(4Z,7Z,10Z,13Z,16Z,19Z)/22:5(7Z,10Z,13Z,16Z,19Z)); enzyme: 1-Acyl-sn-glycerol-3-phosphate acyltransferase
4. PA(22:6(4Z,7Z,10Z,13Z,16Z,19Z)/22:5(7Z,10Z,13Z,16Z,19Z)) + Water => DG(22:6(4Z,7Z,10Z,13Z,16Z,19Z)/22:5(7Z,10Z,13Z,16Z,19Z)/0:0) + Phosphate; enzyme: Phosphatidate phosphatase
5. DG(22:6(4Z,7Z,10Z,13Z,16Z,19Z)/22:5(7Z,10Z,13Z,16Z,19Z)/0:0) + Docosahexaenoyl-CoA => TG(22:6(4Z,7Z,10Z,13Z,16Z,19Z)/22:5(7Z,10Z,13Z,16Z,19Z)/22:6(4Z,7Z,10Z,13Z,16Z,19Z))[iso3] + Coenzyme A; enzyme: Diacylglycerol O-acyltransferase

## Proteins
Glycerol-3-phosphate dehydrogenase [NAD(+)], cytoplasmic (Gpd1, P13707)

## Metabolites
Clupanodonoyl-CoA; Coenzyme A; DG(22:6(4Z,7Z,10Z,13Z,16Z,19Z)/22:5(7Z,10Z,13Z,16Z,19Z)/0:0); Dihydroxyacetone phosphate; Docosahexaenoyl-CoA; Glycerol 3-phosphate; Hydrogen Ion; LysoPA(22:6(4Z,7Z,10Z,13Z,16Z,19Z)/0:0); NAD; NADH; PA(22:6(4Z,7Z,10Z,13Z,16Z,19Z)/22:5(7Z,10Z,13Z,16Z,19Z)); Phosphate; TG(22:6(4Z,7Z,10Z,13Z,16Z,19Z)/22:5(7Z,10Z,13Z,16Z,19Z)/22:6(4Z,7Z,10Z,13Z,16Z,19Z))[iso3]; Water

## Summary
A triglyceride (TG, triacylglycerol, TAG, or triacylglyceride) is an ester derived from glycerol and three fatty acids. Triglycerides are the main constituents of body fat in humans and other animals, as well as vegetable fat. They are also present in the blood to enable the bidirectional transference of adipose fat and blood glucose from the liver, and are a major component of human skin oils. (Wikipedia) De novo biosynthesis of triglycerides is also known as the phosphatidic acid pathway, and it is mainly associated with the liver and adipose tissue. All membrane-localized enzymes are coloured dark green in the image. First, dihydroxyacetone phosphate (or glycerone phosphate) from glycolysis is used by the cytosolic enzyme glycerol-3-phosphate dehydrogenase [NAD(+)] to synthesize sn-glycerol 3-phosphate. Second, the mitochondrial outer membrane enzyme glycerol-3-phosphate acyltransferase esterifies an acyl-group to the sn-1 position of sn-glycerol 3-phosphate to form 1-acyl-sn-glycerol 3-phosphate (lysophosphatidic acid or LPA). The next three steps are localized to the endoplasmic reticulum membrane. The enzyme 1-acyl-sn-glycerol-3-phosphate acyltransferase converts LPA into phosphatidic acid (1,2-diacyl-sn-glycerol 3-phosphate) by esterifying an acyl-group to the sn-2 position of the glycerol backbone. Next, magnesium-dependent phosphatidate phosphatase catalyzes the conversion of phosphatidic acid into diacylglycerol. Last, the enzyme diacylglycerol O-acyltransferase synthesizes triacylglycerol from diacylglycerol and a fatty acyl-CoA.

## References
PMID 3027100, PMID 3755721, PMID 3015943, PMID 1721057, PMID 16682971, PMID 16141072, PMID 9299423, PMID 14656967, PMID 15367102, PMID 11792863, PMID 11138012

Pathway: De Novo Triacylglycerol Biosynthesis TG(22:6(4Z,7Z,10Z,13Z,16Z,19Z)/22:5(7Z,10Z,13Z,16Z,19Z)/22:6(4Z,7Z,10Z,13Z,16Z,19Z)) (SMP0131892)